Reactions with no subsystem in Holzapfeliella floricola DSM 23037 = JCM 16512 (part 1 of 2)
Subsystem of Lactobacillus floricola DSM 23037 = JCM 16512 (Tjmoutinho/Lactobacillus), a genome-scale metabolic model of Holzapfeliella floricola DSM 23037 = JCM 16512. It holds 281 reactions and 241 genes.

reaction | equation | compartment | EC | gene rule | PMID
palmitoyl-lipoteichoic acid synthesis (n=24), linked, glucose substituted | 24 UDP-glucose + Palmitoyllipoteichoic acid (n=24), linked, unsubstituted ⇌ 24 UDP + Palmitoyllipoteichoic acid (n=24), linked, glucose substituted | cytosol | 2.4.1.52 | 1423744_._3_._peg_._1489 or 1423744_._3_._peg_._2129 | -
[Acyl-carrier-protein] acetyltransferase | CoA + Myristoyl-ACP ⇌ Myristoyl-CoA + ACP | cytosol | - | 1423744_._3_._peg_._1232 | -
stearyl-ACP:[acyl-carrier-protein] transferase | CoA + H+ + Octodecanoyl-ACP ⇌ strcoa + ACP | cytosol | 2.3.1.3 | 1423744_._3_._peg_._1232 | -
13-methyl-tetra-decanoyl-ACP:[acyl-carrier-protein] transferase | CoA + 2 H+ + 13-methyl-tetra-decanoyl-ACP ⇌ fa3coa + ACP | cytosol | 2.3.1.0 | 1423744_._3_._peg_._1232 | -
2-methylbutanoyl-CoA:[acyl-carrier-protein] transferase | 2-Methylbutyryl-CoA + ACP ⇌ CoA + H+ + 2-methylbutyryl-ACP | cytosol | 2.3.1.0 | 1423744_._3_._peg_._1232 | -
4-methyl-3-oxo-hexanoyl-ACP:malonyl-[acyl-carrier-protein] C-acyltransferase (decarboxylating) | Malonyl-acyl-carrierprotein- + 2-methylbutyryl-ACP → CO2 + ACP + 4-methyl-3-oxo-hexanoyl-ACP | cytosol | 2.3.1.0 | (1423744_._3_._peg_._1234 or 1423744_._3_._peg_._1745 or 1423744_._3_._peg_._1746) and 1423744_._3_._peg_._1229 | -
2-methylpropionyl-CoA:[acyl-carrier-protein] transferase | Isobutyryl-CoA + ACP ⇌ CoA + H+ + isobutyryl-ACP | cytosol | 2.3.1.0 | 1423744_._3_._peg_._1232 | -
2-methylpropionyl-ACP:malonyl-[acyl-carrier-protein] C-acyltransferase (decarboxylating) | Malonyl-acyl-carrierprotein- + isobutyryl-ACP → CO2 + ACP + 4-methyl-3-oxo-pentanoyl-ACP | cytosol | 2.3.1.0 | (1423744_._3_._peg_._1234 or 1423744_._3_._peg_._1745 or 1423744_._3_._peg_._1746) and 1423744_._3_._peg_._1229 | -
14-methyl-hexa-decanoyl-ACP:[acyl-carrier-protein] transferase | CoA + 2 H+ + 14-methyl-hexa-decanoyl-ACP ⇌ fa12coa + ACP | cytosol | 2.3.1.0 | 1423744_._3_._peg_._1232 | -
anteisoheptadecanoyl-glycerol-3-phosphate O-acyltransferase | Glycerol-3-phosphate + fa12coa → CoA + 1-anteisoheptadecanoyl-sn-glycerol 3-phosphate | cytosol | 2.3.1.15 | - | -
anteisoheptadecanoyl-1-acylglycerol-3-phosphate O-acyltransferase | fa12coa + 1-anteisoheptadecanoyl-sn-glycerol 3-phosphate → CoA + H+ + 1,2-dianteisoheptadecanoyl-sn-glycerol 3-phosphate | cytosol | 2.3.1.51 | - | -
anteisoheptadecanoyl-phosphatidate cytidylyltransferase | CTP + 1,2-dianteisoheptadecanoyl-sn-glycerol 3-phosphate ⇌ PPi + H+ + CDP-1,2-dianteisoheptadecanoylglycerol | cytosol | 2.7.7.41 | 1423744_._3_._peg_._873 | -
anteisoheptadecanoyl-CDPdiacylglycerol:sn-glycerol-3-phosphate 3-phosphatidyltransferase | Glycerol-3-phosphate + CDP-1,2-dianteisoheptadecanoylglycerol ⇌ CMP + Dianteisoheptadecanoylphosphatidylglycerophosphate | cytosol | 2.7.8.5 | 1423744_._3_._peg_._57 | -
anteisoheptadecanoyl-Phosphatidylglycerophosphate phosphohydrolase | H2O + Dianteisoheptadecanoylphosphatidylglycerophosphate → Phosphate + H+ + Dianteisoheptadecanoylphosphatidylglycerol | cytosol | 3.1.3.27 | - | -
anteisoheptadecanoyl-cardiolipin synthase | 2 Dianteisoheptadecanoylphosphatidylglycerol → Glycerol + Anteisoheptadecanoylcardiolipin (B. subtilis) | cytosol | - | - | -
Glycerophosphodiester phosphodiesterase (Glycerophosphoglycerol) | H+ + Glycerol-3-phosphate + Glycerol → H2O + Glycerophosphoglycerol | cytosol | 3.1.4.46 | - | -
Lysophospholipase L1 (2-acylglycerophosphoglycerol, n-C16:1) (periplasm) | H2O + 1-Acyl-sn-glycero-3-phosphoglycerol hexadec-9-enoyl ⇌ H+ + Glycerophosphoglycerol + hexadecenoate | cytosol | 3.1.1.5 | 1423744_._3_._peg_._1361 | -
Lysophospholipase L2 (2-acylglycerophosphoglycerol, n-C12:0) | H2O + 2-Acyl-sn-glycero-3-phosphoglycerol dodecanoyl ⇌ H+ + ddca + Glycerophosphoglycerol | cytosol | 3.1.1.5 | 1423744_._3_._peg_._1361 | -
Lysophospholipase L2 (2-acylglycerophosphotidate, n-C12:0) | H2O + 2-dodecanoyl-sn-glycerol 3-phosphate ⇌ 2 H+ + Glycerol-3-phosphate + ddca | cytosol | 3.1.1.5 | 1423744_._3_._peg_._1361 | -
isopentadecanoyl-CDPdiacylglycerol:sn-glycerol-3-phosphate 3-phosphatidyltransferase | Glycerol-3-phosphate + CDP-1,2-diisopentadecanoylglycerol ⇌ CMP + Diisopentadecanoylphosphatidylglycerophosphate | cytosol | 2.7.8.5 | 1423744_._3_._peg_._57 | -
Lysophospholipase L1 (2-acylglycerophosphotidate, n-C12:0) (periplasm) | H2O + 1-dodecanoyl-sn-glycerol 3-phosphate ⇌ H+ + Glycerol-3-phosphate + ddca | cytosol | 3.1.1.5 | 1423744_._3_._peg_._1361 | -
Lysophospholipase L2 (2-acylglycerophosphotidate, n-C18:1) | H2O + 2-octadec-11-enoyl-sn-glycerol 3-phosphate ⇌ 2 H+ + Glycerol-3-phosphate + octadecenoate | cytosol | 3.1.1.5 | 1423744_._3_._peg_._1361 | -
Lysophospholipase L1 (2-acylglycerophosphotidate, n-C18:1) (periplasm) | H2O + 1-octadec-11-enoyl-sn-glycerol 3-phosphate ⇌ 2 H+ + Glycerol-3-phosphate + octadecenoate | cytosol | 3.1.1.5 | 1423744_._3_._peg_._1361 | -
anteisopentadecanoyl-CDPdiacylglycerol:sn-glycerol-3-phosphate 3-phosphatidyltransferase | Glycerol-3-phosphate + CDP-1,2-dianteisopentadecanoylglycerol ⇌ CMP + Dianteisopentadecanoylphosphatidylglycerophosphate | cytosol | 2.7.8.5 | 1423744_._3_._peg_._57 | -
Lysophospholipase L1 (2-acylglycerophosphotidate, n-C16:0) (periplasm) | H2O + 1-hexadecanoyl-sn-glycerol 3-phosphate ⇌ 2 H+ + Glycerol-3-phosphate + Palmitate | cytosol | 3.1.1.5 | 1423744_._3_._peg_._1361 | -
Phosphatidylglycerol synthase (n-C16:0) | Glycerol-3-phosphate + CDP-1,2-dihexadecanoylglycerol ⇌ CMP + Phosphatidylglycerophosphate dihexadecanoyl | cytosol | 2.7.8.5 | 1423744_._3_._peg_._57 | -
Phosphatidylglycerol synthase (n-C18:1) | Glycerol-3-phosphate + CDP-1,2-dioctadec-11-enoylglycerol ⇌ CMP + Phosphatidylglycerophosphate dioctadec-11-enoyl | cytosol | 2.7.8.5 | 1423744_._3_._peg_._57 | -
Lysophospholipase L2 (2-acylglycerophosphotidate, n-C18:0) | H2O + 2-octadecanoyl-sn-glycerol 3-phosphate ⇌ 2 H+ + Glycerol-3-phosphate + ocdca | cytosol | 3.1.1.5 | 1423744_._3_._peg_._1361 | -
Lysophospholipase L1 (2-acylglycerophosphotidate, n-C18:0) (periplasm) | H2O + 1-octadecanoyl-sn-glycerol 3-phosphate ⇌ H+ + Glycerol-3-phosphate + ocdca | cytosol | 3.1.1.5 | 1423744_._3_._peg_._1361 | -
isohexadecanoyl-CDPdiacylglycerol:sn-glycerol-3-phosphate 3-phosphatidyltransferase | Glycerol-3-phosphate + CDP-1,2-diisohexadecanoylglycerol ⇌ CMP + Diisohexadecanoylphosphatidylglycerophosphate | cytosol | 2.7.8.5 | 1423744_._3_._peg_._57 | -
Lysophospholipase L2 (2-acylglycerophosphotidate, n-C16:1) | H2O + 2-hexadec-9-enoyl-sn-glycerol 3-phosphate ⇌ 2 H+ + Glycerol-3-phosphate + hexadecenoate | cytosol | 3.1.1.5 | 1423744_._3_._peg_._1361 | -
Phosphatidylglycerol synthase (n-C18:0) | Glycerol-3-phosphate + CDP-1,2-dioctadecanoylglycerol ⇌ CMP + Phosphatidylglycerophosphate dioctadecanoyl | cytosol | 2.7.8.5 | 1423744_._3_._peg_._57 | -
Lysophospholipase L2 (2-acylglycerophosphotidate, n-C16:0) | H2O + 2-hexadecanoyl-sn-glycerol 3-phosphate ⇌ 2 H+ + Glycerol-3-phosphate + Palmitate | cytosol | 3.1.1.5 | 1423744_._3_._peg_._1361 | -
Phosphatidylglycerol synthase (n-C14:1) | Glycerol-3-phosphate + CDP-1,2-ditetradec-7-enoylglycerol ⇌ CMP + Phosphatidylglycerophosphate ditetradec-7-enoyl | cytosol | 2.7.8.5 | 1423744_._3_._peg_._57 | -
Lysophospholipase L2 (2-acylglycerophosphotidate, n-C14:0) | H2O + 2-tetradecanoyl-sn-glycerol 3-phosphate ⇌ 2 H+ + Glycerol-3-phosphate + Myristic acid | cytosol | 3.1.1.5 | 1423744_._3_._peg_._1361 | -
Phosphatidylglycerol synthase (n-C14:0) | Glycerol-3-phosphate + CDP-1,2-ditetradecanoylglycerol ⇌ CMP + Phosphatidylglycerophosphate ditetradecanoyl | cytosol | 2.7.8.5 | 1423744_._3_._peg_._57 | -
isoheptadecanoyl-CDPdiacylglycerol:sn-glycerol-3-phosphate 3-phosphatidyltransferase | Glycerol-3-phosphate + CDP-1,2-diisoheptadecanoylglycerol ⇌ CMP + Diisoheptadecanoylphosphatidylglycerophosphate | cytosol | 2.7.8.5 | 1423744_._3_._peg_._57 | -
isoheptadecanoyl-Phosphatidylglycerophosphate phosphohydrolase | H2O + Diisoheptadecanoylphosphatidylglycerophosphate → Phosphate + H+ + Diisoheptadecanoylphosphatidylglycerol | cytosol | 3.1.3.27 | - | -
isoheptadecanoyl-cardiolipin synthase | 2 Diisoheptadecanoylphosphatidylglycerol → Glycerol + Isoheptadecanoylcardiolipin (B. subtilis) | cytosol | - | - | -
GramPositiveBiomass auto biomass | 41.2914 ATP + 0.00793966 NAD + 0.00793966 NADP + 0.00793966 CoA + 0.00793966 FAD + 0.00793966 Pyridoxal phosphate + 0.00793966 S-Adenosyl-L-methionine + 0.261005 L-Glutamate + 0.00793966 Heme + 0.00793966 Mn2+ + 0.409331 Glycine + 0.00793966 Zn2+ + 0.267561 L-Alanine + 0.0424026 GTP + 0.323695 L-Lysine + 0.148326 L-Aspartate + 0.00793966 GSH + 0.00793966 Sulfate + 0.193398 L-Arginine + 0.0261242 CTP + 0.261005 L-Glutamine + 0.216753 L-Serine + 0.00793966 TPP + 0.00793966 Cu2+ + 0.113498 L-Methionine + 0.0282247 UTP + 0.00793966 Ca2+ + 0.0544956 L-Tryptophan + 0.176189 L-Phenylalanine + 41.257 H+ + 0.11104 L-Tyrosine + 0.056954 L-Cysteine + 0.00793966 Tetrahydrofolate + 0.00793966 Cl- + 0.34746 L-Leucine + 0.0176264 dATP + 0.00793966 Putrescine + 0.0819482 L-Histidine + 0.161028 L-Proline + 0.148326 L-Asparagine + 0.00793966 Co2+ + 0.307716 L-Valine + 0.186842 L-Threonine + 0.00793966 Calomide + 0.00793966 10-Formyltetrahydrofolate + 0.00793966 K+ + 0.00793966 Riboflavin + 0.00925131 dGTP + 0.00793966 Mg + 0.00793966 Spermidine + 0.270429 L-Isoleucine + 0.00793966 5-Methyltetrahydrofolate + 0.00925131 dCTP + 0.0176264 TTP + 0.00793966 Siroheme + 0.00180606 Bactoprenyl diphosphate + 0.00793966 Fe2+ + 0.00793966 fe3 + 0.00180606 tcam + 0.00793966 ACP + 0.00793966 2-Demethylmenaquinone 8 + 0.00793966 Menaquinone 8 + 0.00858713 phosphatidylethanolamine dioctadecanoyl + 0.00858713 Phosphatidylglycerol dioctadecanoyl + 0.00793966 Ubiquinone-8 + 0.00180606 Peptidoglycan polymer (n subunits) + 0.00180606 glycerol teichoic acid (n=45), linked, unsubstituted + 0.00180606 glycerol teichoic acid (n=45), linked, D-ala substituted + 0.00180606 glycerol teichoic acid (n=45), linked, glucose substituted + 0.00858713 Diisoheptadecanoylphosphatidylethanolamine + 0.00858713 Dianteisoheptadecanoylphosphatidylethanolamine + 0.00858713 Diisoheptadecanoylphosphatidylglycerol + 0.00858713 Dianteisoheptadecanoylphosphatidylglycerol + 0.00180606 Stearoyllipoteichoic acid (n=24), linked, unsubstituted + 0.00180606 Isoheptadecanoyllipoteichoic acid (n=24), linked, unsubstituted + 0.00180606 Anteisoheptadecanoyllipoteichoic acid (n=24), linked, unsubstituted + 0.00180606 Stearoyllipoteichoic acid (n=24), linked, glucose substituted + 0.00180606 Isoheptadecanoyllipoteichoic acid (n=24), linked, glucose substituted + 0.00180606 Anteisoheptadecanoyllipoteichoic acid (n=24), linked, glucose substituted + 0.00180606 Stearoyllipoteichoic acid (n=24), linked, N-acetyl-D-glucosamine + 0.00180606 Isoheptadecanoyllipoteichoic acid (n=24), linked, N-acetyl-D-glucosamine + 0.00180606 Anteisoheptadecanoyllipoteichoic acid (n=24), linked, N-acetyl-D-glucosamine + 0.00180606 Stearoyllipoteichoic acid (n=24), linked, D-alanine substituted + 0.00180606 Isoheptadecanoyllipoteichoic acid (n=24), linked, D-alanine substituted + 0.00180606 Anteisoheptadecanoyllipoteichoic acid (n=24), linked, D-alanine substituted + 0.00858713 Stearoylcardiolipin (B. subtilis) + 0.00858713 Isoheptadecanoylcardiolipin (B. subtilis) + 0.00858713 Anteisoheptadecanoylcardiolipin (B. subtilis) + Protein biosynthesis + DNA replication + RNA transcription → 45.354 H2O + 41.257 ADP + 41.2491 Phosphate + 0.184902 PPi + 0.00793966 Dimethylbenzimidazole + 0.00793966 Cobinamide + Biomass + 0.00793966 apo-ACP + 0.00722423 Peptidoglycan polymer (n-1 subunits) | cytosol | - | - | -
Peptidoglycan subunit synthesis | Undecaprenyl-diphospho-N-acetylmuramoyl--N-acetylglucosamine-L-ala-D-glu-meso-2-6-diaminopimeloyl-D-ala-D-ala + Peptidoglycan polymer (n-1 subunits) ⇌ Bactoprenyl diphosphate + Peptidoglycan polymer (n subunits) | cytosol | - | 1423744_._3_._peg_._2069 or 1423744_._3_._peg_._2070 or 1423744_._3_._peg_._2071 or 1423744_._3_._peg_._754 | -
Teichoic acid (glucose substituted) export | Prenol-45n teichoic acid-glucose substituted + Peptidoglycan polymer (n-1 subunits) → H+ + Undecaprenylphosphate + glycerol teichoic acid (n=45), linked, glucose substituted | cytosol | 3.6.3.40 | - | -
Teichoic acid (D-alanine substituted) export | Prenol-45n teichoic acid-alanine substituted + Peptidoglycan polymer (n-1 subunits) → H+ + Undecaprenylphosphate + glycerol teichoic acid (n=45), linked, D-ala substituted | cytosol | 3.6.3.40 | - | -
Teichoic acid (unsubstituted) export | Prenol-45n teichoic acid + Peptidoglycan polymer (n-1 subunits) → H+ + Undecaprenylphosphate + glycerol teichoic acid (n=45), linked, unsubstituted | cytosol | 3.6.3.40 | - | -
Lysophospholipase L1 (2-acylglycerophosphotidate, n-C16:1) (periplasm) | H2O + 1-hexadec-9-enoyl-sn-glycerol 3-phosphate ⇌ 2 H+ + Glycerol-3-phosphate + hexadecenoate | cytosol | 3.1.1.5 | 1423744_._3_._peg_._1361 | -
isotetradecanoyl-CDPdiacylglycerol:sn-glycerol-3-phosphate 3-phosphatidyltransferase | Glycerol-3-phosphate + CDP-1,2-diisotetradecanoylglycerol ⇌ CMP + Diisotetradecanoylphosphatidylglycerophosphate | cytosol | 2.7.8.5 | 1423744_._3_._peg_._57 | -
Lysophospholipase L1 (2-acylglycerophosphotidate, n-C14:0) (periplasm) | H2O + 1-tetradecanoyl-sn-glycerol 3-phosphate ⇌ H+ + Glycerol-3-phosphate + Myristic acid | cytosol | 3.1.1.5 | 1423744_._3_._peg_._1361 | -
Phosphatidylglycerol synthase (n-C12:0) | Glycerol-3-phosphate + CDP-1,2-didodecanoylglycerol ⇌ CMP + Phosphatidylglycerophosphate didodecanoyl | cytosol | 2.7.8.5 | 1423744_._3_._peg_._57 | -
Phosphatidylglycerol synthase (n-C16:1) | Glycerol-3-phosphate + CDP-1,2-dihexadec-9-enoylglycerol ⇌ CMP + Phosphatidylglycerophosphate dihexadec-9-enoyl | cytosol | 2.7.8.5 | 1423744_._3_._peg_._57 | -
isoheptadecanoyl-glycerol-3-phosphate O-acyltransferase | Glycerol-3-phosphate + fa11coa → CoA + 1-isoheptadecanoyl-sn-glycerol 3-phosphate | cytosol | 2.3.1.15 | - | -
isoheptadecanoyl-1-acylglycerol-3-phosphate O-acyltransferase | fa11coa + 1-isoheptadecanoyl-sn-glycerol 3-phosphate → CoA + H+ + 1,2-diisoheptadecanoyl-sn-glycerol 3-phosphate | cytosol | 2.3.1.51 | - | -
isoheptadecanoyl-phosphatidate cytidylyltransferase | CTP + 1,2-diisoheptadecanoyl-sn-glycerol 3-phosphate ⇌ PPi + H+ + CDP-1,2-diisoheptadecanoylglycerol | cytosol | 2.7.7.41 | 1423744_._3_._peg_._873 | -
isoheptadecanoyl-CDPdiacylglycerol-serine O-phosphatidyltransferase | L-Serine + CDP-1,2-diisoheptadecanoylglycerol → CMP + 2 H+ + Diisoheptadecanoylphosphatidylserine | cytosol | 2.7.8.8 | - | -
isoheptadecanoyl-phosphatidylserine decarboxylase | 2 H+ + Diisoheptadecanoylphosphatidylserine → CO2 + Diisoheptadecanoylphosphatidylethanolamine | cytosol | 4.1.1.65 | - | -
isoheptadecanoyl-Diacylglycerol kinase | ADP + 1,2-diisoheptadecanoyl-sn-glycerol 3-phosphate → ATP + 1,2-Diisoheptadecanoyl-sn-glycerol | cytosol | 2.7.1.107 | - | -
isoheptadecanoyl-UDP-glucosyltransferase (monoglucosyl) | UDP-glucose + 1,2-Diisoheptadecanoyl-sn-glycerol → UDP + Monoglucosyl-1,2 diisoheptadecanoylglycerol | cytosol | - | - | -
isoheptadecanoyl-UDP-glucosyltransferase (diglucosyl) | UDP-glucose + Monoglucosyl-1,2 diisoheptadecanoylglycerol → UDP + Diglucosyl-1,2 diisoheptadecanoylglycerol | cytosol | - | - | -
isoheptadecanoyl-lipoteichoic acid synthesis (n=24), linked, unsubstituted | 24 CDPglycerol + Diglucosyl-1,2 diisoheptadecanoylglycerol → 24 CMP + 24 H+ + Isoheptadecanoyllipoteichoic acid (n=24), linked, unsubstituted | cytosol | 2.7.8.12 | - | -
isoheptadecanoyl-lipoteichoic acid synthesis (n=24), linked, glucose substituted | 24 UDP-glucose + Isoheptadecanoyllipoteichoic acid (n=24), linked, unsubstituted ⇌ 24 UDP + Isoheptadecanoyllipoteichoic acid (n=24), linked, glucose substituted | cytosol | 2.4.1.52 | 1423744_._3_._peg_._1489 or 1423744_._3_._peg_._2129 | -
isoheptadecanoyl-lipoteichoic acid synthesis (n=24), linked, N-acetylglucosamine substituted | 24 UDP-N-acetylglucosamine + Isoheptadecanoyllipoteichoic acid (n=24), linked, unsubstituted → 24 UDP + Isoheptadecanoyllipoteichoic acid (n=24), linked, N-acetyl-D-glucosamine | cytosol | 2.7.8.- | - | -
isoheptadecanoyl-lipoteichoic acid synthesis (n=24), unlinked, D-alanine substituted | 24 ATP + 24 D-Alanine + Isoheptadecanoyllipoteichoic acid (n=24), linked, unsubstituted → 24 PPi + 24 AMP + 48 H+ + Isoheptadecanoyllipoteichoic acid (n=24), linked, D-alanine substituted | cytosol | - | - | -
Lysophospholipase L2 (2-acylglycerophosphoethanolamine, n-C14:0) | H2O + 2-Acyl-sn-glycero-3-phosphoethanolamine tetradecanoyl ⇌ H+ + Glycerophosphoethanolamine + Myristic acid | cytosol | 3.1.1.5 | 1423744_._3_._peg_._1361 | -
Lysophospholipase L1 (2-acylglycerophosphoethanolamine, n-C16:1) (periplasm) | H2O + 1-Acyl-sn-glycero-3-phosphoethanolamine hexadec-9-enoyl ⇌ H+ + Glycerophosphoethanolamine + hexadecenoate | cytosol | 3.1.1.5 | 1423744_._3_._peg_._1361 | -
Lysophospholipase L2 (2-acylglycerophosphoethanolamine, n-C12:0) | H2O + 2-Acyl-sn-glycero-3-phosphoethanolamine dodecanoyl ⇌ H+ + Glycerophosphoethanolamine + ddca | cytosol | 3.1.1.5 | 1423744_._3_._peg_._1361 | -
Lysophospholipase L1 (2-acylglycerophosphoethanolamine, n-C18:1) (periplasm) | H2O + L-2-Lysophosphatidylethanolamine ⇌ H+ + Glycerophosphoethanolamine + octadecenoate | cytosol | 3.1.1.5 | 1423744_._3_._peg_._1361 | -
Lysophospholipase L2 (2-acylglycerophosphoethanolamine, n-C16:0) | H2O + 2-Acyl-sn-glycero-3-phosphoethanolamine (n-C16:0) ⇌ H+ + Palmitate + Glycerophosphoethanolamine | cytosol | 3.1.1.5 | 1423744_._3_._peg_._1361 | -
Lysophospholipase L1 (2-acylglycerophosphoglycerol, n-C16:0) (periplasm) | H2O + 1-Acyl-sn-glycero-3-phosphoglycerol hexadecanoyl ⇌ H+ + Palmitate + Glycerophosphoglycerol | cytosol | 3.1.1.5 | 1423744_._3_._peg_._1361 | -
Lysophospholipase L2 (2-acylglycerophosphoglycerol, n-C16:0) | H2O + 2-Acyl-sn-glycero-3-phosphoglycerol hexadecanoyl ⇌ H+ + Palmitate + Glycerophosphoglycerol | cytosol | 3.1.1.5 | 1423744_._3_._peg_._1361 | -
Lysophospholipase L1 (2-acylglycerophosphoethanolamine, n-C16:0) (periplasm) | H2O + 1-Acyl-sn-glycero-3-phosphoethanolamine hexadecanoyl ⇌ H+ + Palmitate + Glycerophosphoethanolamine | cytosol | 3.1.1.5 | 1423744_._3_._peg_._1361 | -
Lysophospholipase L2 (2-acylglycerophosphoethanolamine, n-C18:1) | H2O + 2-Acyl-sn-glycero-3-phosphoethanolamine octadec-11-enoyl ⇌ H+ + Glycerophosphoethanolamine + octadecenoate | cytosol | 3.1.1.5 | 1423744_._3_._peg_._1361 | -
Lysophospholipase L2 (2-acylglycerophosphoethanolamine, n-C18:0) | H2O + 2-Acyl-sn-glycero-3-phosphoethanolamine (n-C18:0) ⇌ H+ + Glycerophosphoethanolamine + ocdca | cytosol | 3.1.1.5 | 1423744_._3_._peg_._1361 | -
Lysophospholipase L1 (2-acylglycerophosphoethanolamine, n-C14:0) (periplasm) | H2O + 1-Acyl-sn-glycero-3-phosphoethanolamine tetradecanoyl ⇌ H+ + Glycerophosphoethanolamine + Myristic acid | cytosol | 3.1.1.5 | 1423744_._3_._peg_._1361 | -
Lysophospholipase L1 (2-acylglycerophosphoethanolamine, n-C12:0) (periplasm) | H2O + 1-Acyl-sn-glycero-3-phosphoethanolamine dodecanoyl ⇌ H+ + Glycerophosphoethanolamine + ddca | cytosol | 3.1.1.5 | 1423744_._3_._peg_._1361 | -
Lysophospholipase L1 (2-acylglycerophosphoethanolamine, n-C14:1) (periplasm) | H2O + 1-Acyl-sn-glycero-3-phosphoethanolamine tetradec-7-enoyl ⇌ H+ + Glycerophosphoethanolamine + tetradecenoate | cytosol | 3.1.1.5 | 1423744_._3_._peg_._1361 | -
Lysophospholipase L2 (2-acylglycerophosphoethanolamine, n-C16:1) | H2O + 2-Acyl-sn-glycero-3-phosphoethanolamine hexadec-9-enoyl ⇌ H+ + Glycerophosphoethanolamine + hexadecenoate | cytosol | 3.1.1.5 | 1423744_._3_._peg_._1361 | -
Lysophospholipase L2 (2-acylglycerophosphoglycerol, n-C16:1) | H2O + 2-Acyl-sn-glycero-3-phosphoglycerol hexadec-9-enoyl ⇌ H+ + Glycerophosphoglycerol + hexadecenoate | cytosol | 3.1.1.5 | 1423744_._3_._peg_._1361 | -
Lysophospholipase L1 (2-acylglycerophosphoglycerol, n-C18:0) (periplasm) | H2O + 1-Acyl-sn-glycero-3-phosphoglycerol octadecanoyl ⇌ H+ + ocdca + Glycerophosphoglycerol | cytosol | 3.1.1.5 | 1423744_._3_._peg_._1361 | -
Lysophospholipase L2 (2-acylglycerophosphoglycerol, n-C18:0) | H2O + 2-Acyl-sn-glycero-3-phosphoglycerol octadecanoyl ⇌ H+ + ocdca + Glycerophosphoglycerol | cytosol | 3.1.1.5 | 1423744_._3_._peg_._1361 | -
Phospholipase A1 (phosphatidylglycerol, n-C18:0) (periplasm) | H+ + ocdca + 2-Acyl-sn-glycero-3-phosphoglycerol octadecanoyl → H2O + Phosphatidylglycerol dioctadecanoyl | cytosol | 3.1.1.32 | - | -
stearoyl-cardiolipin synthase | 2 Phosphatidylglycerol dioctadecanoyl → Glycerol + Stearoylcardiolipin (B. subtilis) | cytosol | - | - | -
Phospholipase A1 (phosphatidylethanolamine, n-C18:0) (periplasm) | H+ + ocdca + 2-Acyl-sn-glycero-3-phosphoethanolamine (n-C18:0) → H2O + phosphatidylethanolamine dioctadecanoyl | cytosol | 3.1.1.32 | - | -
Phospholipase A1 (phosphatidate, n-C18:0) (periplasm) | H+ + ocdca + 2-octadecanoyl-sn-glycerol 3-phosphate → H2O + 1,2-dioctadecanoyl-sn-glycerol 3-phosphate | cytosol | 3.1.1.32 | - | -
CDP-diacylglycerol synthetase (n-C18:0) | CTP + 1,2-dioctadecanoyl-sn-glycerol 3-phosphate ⇌ PPi + H+ + CDP-1,2-dioctadecanoylglycerol | cytosol | 2.7.7.41 | 1423744_._3_._peg_._873 | -
diacylglycerol kinase (n-C18:0) | ADP + 1,2-dioctadecanoyl-sn-glycerol 3-phosphate → ATP + 1,2-Diacyl-sn-glycerol dioctadecanoyl | cytosol | 2.7.1.107 | - | -
stearoyl-UDP-glucosyltransferase (monoglucosyl) | UDP-glucose + 1,2-Diacyl-sn-glycerol dioctadecanoyl → UDP + Monoglucosyl-1,2 distearoylglycerol | cytosol | - | - | -
stearoyl-UDP-glucosyltransferase (diglucosyl) | UDP-glucose + Monoglucosyl-1,2 distearoylglycerol → UDP + Diglucosyl-1,2 distearoylglycerol | cytosol | - | - | -
stearoyl-lipoteichoic acid synthesis (n=24), linked, unsubstituted | 24 CDPglycerol + Diglucosyl-1,2 distearoylglycerol → 24 CMP + 24 H+ + Stearoyllipoteichoic acid (n=24), linked, unsubstituted | cytosol | 2.7.8.12 | - | -
stearoyl-lipoteichoic acid synthesis (n=24), linked, glucose substituted | 24 UDP-glucose + Stearoyllipoteichoic acid (n=24), linked, unsubstituted ⇌ 24 UDP + Stearoyllipoteichoic acid (n=24), linked, glucose substituted | cytosol | 2.4.1.52 | 1423744_._3_._peg_._1489 or 1423744_._3_._peg_._2129 | -
stearoyl-lipoteichoic acid synthesis (n=24), unlinked, D-alanine substituted | 24 ATP + 24 D-Alanine + Stearoyllipoteichoic acid (n=24), linked, unsubstituted → 24 PPi + 24 AMP + 48 H+ + Stearoyllipoteichoic acid (n=24), linked, D-alanine substituted | cytosol | - | - | -
stearoyl-lipoteichoic acid synthesis (n=24), linked, N-acetylglucosamine substituted | 24 UDP-N-acetylglucosamine + Stearoyllipoteichoic acid (n=24), linked, unsubstituted → 24 UDP + Stearoyllipoteichoic acid (n=24), linked, N-acetyl-D-glucosamine | cytosol | 2.7.8.- | - | -
Lysophospholipase L1 (2-acylglycerophosphoglycerol, n-C14:1) (periplasm) | H2O + 1-Acyl-sn-glycero-3-phosphoglycerol tetradec-7-enoyl ⇌ H+ + Glycerophosphoglycerol + tetradecenoate | cytosol | 3.1.1.5 | 1423744_._3_._peg_._1361 | -
Lysophospholipase L2 (2-acylglycerophosphoglycerol, n-C14:0) | H2O + 2-Acyl-sn-glycero-3-phosphoglycerol tetradecanoyl ⇌ H+ + Glycerophosphoglycerol + Myristic acid | cytosol | 3.1.1.5 | 1423744_._3_._peg_._1361 | -
Lysophospholipase L2 (2-acylglycerophosphoglycerol, n-C18:1) | H2O + 2-Acyl-sn-glycero-3-phosphoglycerol octadec-11-enoyl ⇌ H+ + Glycerophosphoglycerol + octadecenoate | cytosol | 3.1.1.5 | 1423744_._3_._peg_._1361 | -
Lysophospholipase L1 (2-acylglycerophosphoglycerol, n-C12:0) (periplasm) | H2O + 1-Acyl-sn-glycero-3-phosphoglycerol dodecanoyl ⇌ H+ + ddca + Glycerophosphoglycerol | cytosol | 3.1.1.5 | 1423744_._3_._peg_._1361 | -
Lysophospholipase L1 (2-acylglycerophosphoglycerol, n-C14:0) (periplasm) | H2O + 1-Acyl-sn-glycero-3-phosphoglycerol tetradecanoyl ⇌ H+ + Glycerophosphoglycerol + Myristic acid | cytosol | 3.1.1.5 | 1423744_._3_._peg_._1361 | -
Lysophospholipase L1 (2-acylglycerophosphoglycerol, n-C18:1) (periplasm) | H2O + 1-Acyl-sn-glycero-3-phosphoglycerol octadec-11-enoyl ⇌ H+ + Glycerophosphoglycerol + octadecenoate | cytosol | 3.1.1.5 | 1423744_._3_._peg_._1361 | -
b-ketoacyl synthetase (n-C18:1) | 7 H2O + 15 NADP + 9 CoA + 8 CO2 + octadecenoate → 15 NADPH + Acetyl-CoA + 22 H+ + 8 Malonyl-CoA | cytosol | - | - | -
Acetyl-CoA:carbon-dioxide ligase (ADP-forming) | Acetyl-CoA + Carboxybiotin-carboxyl-carrier protein → Malonyl-CoA + Holo-[carboxylase] | cytosol | 6.4.1.2 | (1423744_._3_._peg_._1223 or 1423744_._3_._peg_._1224) and 1423744_._3_._peg_._1222 | -
biotin-carboxyl-carrier-protein:carbon-dioxide ligase (ADP-forming) | ATP + H2CO3 + Holo-[carboxylase] ⇌ ADP + Phosphate + H+ + Carboxybiotin-carboxyl-carrier protein | cytosol | 6.3.4.14 | (1423744_._3_._peg_._1227 or 1423744_._3_._peg_._1228) and 1423744_._3_._peg_._1225 | -
anteisoheptadecanoyl-CDPdiacylglycerol-serine O-phosphatidyltransferase | L-Serine + CDP-1,2-dianteisoheptadecanoylglycerol → CMP + 2 H+ + Dianteisoheptadecanoylphosphatidylserine | cytosol | 2.7.8.8 | - | -
anteisoheptadecanoyl-phosphatidylserine decarboxylase | 2 H+ + Dianteisoheptadecanoylphosphatidylserine → CO2 + Dianteisoheptadecanoylphosphatidylethanolamine | cytosol | 4.1.1.65 | - | -
anteisoheptadecanoyl-Diacylglycerol kinase | ADP + 1,2-dianteisoheptadecanoyl-sn-glycerol 3-phosphate → ATP + 1,2-Dianteisoheptadecanoyl-sn-glycerol | cytosol | 2.7.1.107 | - | -
anteisoheptadecanoyl-UDP-glucosyltransferase (monoglucosyl) | UDP-glucose + 1,2-Dianteisoheptadecanoyl-sn-glycerol → UDP + Monoglucosyl-1,2 dianteisoheptadecanoylglycerol | cytosol | - | - | -
anteisoheptadecanoyl-UDP-glucosyltransferase (diglucosyl) | UDP-glucose + Monoglucosyl-1,2 dianteisoheptadecanoylglycerol → UDP + Diglucosyl-1,2 dianteisoheptadecanoylglycerol | cytosol | - | - | -
anteisoheptadecanoyl-lipoteichoic acid synthesis (n=24), linked, unsubstituted | 24 CDPglycerol + Diglucosyl-1,2 dianteisoheptadecanoylglycerol → 24 CMP + 24 H+ + Anteisoheptadecanoyllipoteichoic acid (n=24), linked, unsubstituted | cytosol | 2.7.8.12 | - | -
anteisoheptadecanoyl-lipoteichoic acid synthesis (n=24), linked, glucose substituted | 24 UDP-glucose + Anteisoheptadecanoyllipoteichoic acid (n=24), linked, unsubstituted ⇌ 24 UDP + Anteisoheptadecanoyllipoteichoic acid (n=24), linked, glucose substituted | cytosol | 2.4.1.52 | 1423744_._3_._peg_._1489 or 1423744_._3_._peg_._2129 | -
anteisoheptadecanoyl-lipoteichoic acid synthesis (n=24), unlinked, D-alanine substituted | 24 ATP + 24 D-Alanine + Anteisoheptadecanoyllipoteichoic acid (n=24), linked, unsubstituted → 24 PPi + 24 AMP + 48 H+ + Anteisoheptadecanoyllipoteichoic acid (n=24), linked, D-alanine substituted | cytosol | - | - | -
anteisoheptadecanoyl-lipoteichoic acid synthesis (n=24), linked, N-acetylglucosamine substituted | 24 UDP-N-acetylglucosamine + Anteisoheptadecanoyllipoteichoic acid (n=24), linked, unsubstituted → 24 UDP + Anteisoheptadecanoyllipoteichoic acid (n=24), linked, N-acetyl-D-glucosamine | cytosol | 2.7.8.- | - | -
12-methyl-tetra-decanoyl-ACP:[acyl-carrier-protein] transferase | CoA + 2 H+ + 12-methyl-tetra-decanoyl-ACP ⇌ fa4coa + ACP | cytosol | 2.3.1.0 | 1423744_._3_._peg_._1232 | -
12-methyl-tridecanoyl-ACP:[acyl-carrier-protein] transferase | CoA + 2 H+ + 12-methyl-tridecanoyl-ACP ⇌ fa1coa + ACP | cytosol | 2.3.1.0 | 1423744_._3_._peg_._1232 | -
15-methyl-hexa-decanoyl-ACP:[acyl-carrier-protein] transferase | CoA + 2 H+ + 15-methyl-hexa-decanoyl-ACP ⇌ fa11coa + ACP | cytosol | 2.3.1.0 | 1423744_._3_._peg_._1232 | -
14-methyl-pentadecanoyl-ACP:[acyl-carrier-protein] transferase | CoA + 2 H+ + 14-methyl-pentadecanoyl-ACP ⇌ fa6coa + ACP | cytosol | 2.3.1.0 | 1423744_._3_._peg_._1232 | -
3-methylbutanoyl-CoA:[acyl-carrier-protein] transferase | Isovaleryl-CoA + ACP ⇌ CoA + H+ + isovaleryl-ACP | cytosol | 2.3.1.0 | 1423744_._3_._peg_._1232 | -
3-methylbutanoyl-ACP:malonyl-[acyl-carrier-protein] C-acyltransferase (decarboxylating) | Malonyl-acyl-carrierprotein- + isovaleryl-ACP → CO2 + ACP + 5-methyl-3-oxo-hexanoyl-ACP | cytosol | 2.3.1.0 | (1423744_._3_._peg_._1234 or 1423744_._3_._peg_._1745 or 1423744_._3_._peg_._1746) and 1423744_._3_._peg_._1229 | -
5-methyl-3-oxo-hexanoyl-ACP:NADP+ oxidoreductase | NADPH + H+ + 5-methyl-3-oxo-hexanoyl-ACP → NADP + 5-methyl-3-hydroxy-hexanoyl-ACP | cytosol | 1.1.1.0 | - | -
5-methyl-3-hydroxy-hexanoyl-ACP hydro-lyase | 5-methyl-3-hydroxy-hexanoyl-ACP → H2O + 5-methyl-trans-hex-2-enoyl-ACP | cytosol | 4.2.1.0 | - | -
5-methyl-trans-hex-2-enoyl-ACP:NAD+ oxidoreductase (A-specific) | NADH + H+ + 5-methyl-trans-hex-2-enoyl-ACP → NAD + 5-methyl-hexanoyl-ACP | cytosol | 1.3.1.0 | 1423744_._3_._peg_._1220 or 1423744_._3_._peg_._1221 | -
5-methyl-hexanoyl-ACP:malonyl-[acyl-carrier-protein] C-acyltransferase (decarboxylating) | Malonyl-acyl-carrierprotein- + 5-methyl-hexanoyl-ACP → CO2 + ACP + 7-methyl-3-oxo-octanoyl-ACP | cytosol | 2.3.1.0 | (1423744_._3_._peg_._1234 or 1423744_._3_._peg_._1745 or 1423744_._3_._peg_._1746) and 1423744_._3_._peg_._1229 | -
7-methyl-3-oxo-octanoyl-ACP:NADP+ oxidoreductase | NADPH + H+ + 7-methyl-3-oxo-octanoyl-ACP → NADP + 7-methyl-3-hydroxy-octanoyl-ACP | cytosol | 1.1.1.0 | - | -
7-methyl-3-hydroxy-octanoyl-ACP hydro-lyase | 7-methyl-3-hydroxy-octanoyl-ACP → H2O + 7-methyl-trans-oct-2-enoyl-ACP | cytosol | 4.2.1.0 | - | -
7-methyl-trans-oct-2-enoyl-ACP:NAD+ oxidoreductase (A-specific) | NADH + H+ + 7-methyl-trans-oct-2-enoyl-ACP → NAD + 7-methyl-octanoyl-ACP | cytosol | 1.3.1.0 | 1423744_._3_._peg_._1220 or 1423744_._3_._peg_._1221 | -
7-methyl-octanoyl-ACP:malonyl-[acyl-carrier-protein] C-acyltransferase (decarboxylating) | Malonyl-acyl-carrierprotein- + 7-methyl-octanoyl-ACP → CO2 + ACP + 9-methyl-3-oxo-decanoyl-ACP | cytosol | 2.3.1.0 | (1423744_._3_._peg_._1234 or 1423744_._3_._peg_._1745 or 1423744_._3_._peg_._1746) and 1423744_._3_._peg_._1229 | -
9-methyl-3-oxo-decanoyl-ACP:NADP+ oxidoreductase | NADPH + H+ + 9-methyl-3-oxo-decanoyl-ACP → NADP + 9-methyl-3-hydroxy-decanoyl-ACP | cytosol | 1.1.1.0 | - | -
9-methyl-3-hydroxy-decanoyl-ACP hydro-lyase | 9-methyl-3-hydroxy-decanoyl-ACP → H2O + 9-methyl-trans-dec-2-enoyl-ACP | cytosol | 4.2.1.0 | - | -
9-methyl-trans-dec-2-enoyl-ACP:NAD+ oxidoreductase (A-specific) | NADH + H+ + 9-methyl-trans-dec-2-enoyl-ACP → NAD + 9-methyl-decanoyl-ACP | cytosol | 1.3.1.0 | 1423744_._3_._peg_._1220 or 1423744_._3_._peg_._1221 | -
9-methyl-decanoyl-ACP:malonyl-[acyl-carrier-protein] C-acyltransferase (decarboxylating) | Malonyl-acyl-carrierprotein- + 9-methyl-decanoyl-ACP → CO2 + ACP + 11-methyl-3-oxo-dodecanoyl-ACP | cytosol | 2.3.1.0 | (1423744_._3_._peg_._1234 or 1423744_._3_._peg_._1745 or 1423744_._3_._peg_._1746) and 1423744_._3_._peg_._1229 | -
11-methyl-3-oxo-dodecanoyl-ACP:NADP+ oxidoreductase | NADPH + H+ + 11-methyl-3-oxo-dodecanoyl-ACP → NADP + 11-methyl-3-hydroxy-dodecanoyl-ACP | cytosol | 1.1.1.0 | - | -
11-methyl-3-hydroxy-dodecanoyl-ACP hydro-lyase | 11-methyl-3-hydroxy-dodecanoyl-ACP → H2O + 11-methyl-trans-dodec-2-enoyl-ACP | cytosol | 4.2.1.0 | - | -
11-methyl-trans-dodec-2-enoyl-ACP:NAD+ oxidoreductase (A-specific) | NADH + H+ + 11-methyl-trans-dodec-2-enoyl-ACP → NAD + 11-methyl-dodecanoyl-ACP | cytosol | 1.3.1.0 | 1423744_._3_._peg_._1220 or 1423744_._3_._peg_._1221 | -
11-methyl-dodecanoyl-ACP:malonyl-[acyl-carrier-protein] C-acyltransferase (decarboxylating) | Malonyl-acyl-carrierprotein- + 11-methyl-dodecanoyl-ACP → CO2 + ACP + 13-methyl-3-oxo-tetra-decanoyl-ACP | cytosol | 2.3.1.0 | (1423744_._3_._peg_._1234 or 1423744_._3_._peg_._1745 or 1423744_._3_._peg_._1746) and 1423744_._3_._peg_._1229 | -
13-methyl-3-oxo-tetra-decanoyl-ACP:NADP+ oxidoreductase | NADPH + H+ + 13-methyl-3-oxo-tetra-decanoyl-ACP → NADP + 13-methyl-3-hydroxy-tetra-decanoyl-ACP | cytosol | 1.1.1.0 | - | -
13-methyl-3-hydroxy-tetra-decanoyl-ACP hydro-lyase | 13-methyl-3-hydroxy-tetra-decanoyl-ACP → H2O + 13-methyl-trans-tetra-dec-2-enoyl-ACP | cytosol | 4.2.1.0 | - | -
13-methyl-trans-tetra-dec-2-enoyl-ACP:NAD+ oxidoreductase (A-specific) | NADH + H+ + 13-methyl-trans-tetra-dec-2-enoyl-ACP → NAD + 13-methyl-tetra-decanoyl-ACP | cytosol | 1.3.1.0 | 1423744_._3_._peg_._1220 or 1423744_._3_._peg_._1221 | -
13-methyl-tetra-decanoyl-ACP:malonyl-[acyl-carrier-protein] C-acyltransferase (decarboxylating) | Malonyl-acyl-carrierprotein- + 13-methyl-tetra-decanoyl-ACP → CO2 + ACP + 15-methyl-3-oxo-hexa-decanoyl-ACP | cytosol | 2.3.1.0 | (1423744_._3_._peg_._1234 or 1423744_._3_._peg_._1745 or 1423744_._3_._peg_._1746) and 1423744_._3_._peg_._1229 | -
15-methyl-3-oxo-hexa-decanoyl-ACP:NADP+ oxidoreductase | NADPH + H+ + 15-methyl-3-oxo-hexa-decanoyl-ACP → NADP + 15-methyl-3-hydroxy-hexa-decanoyl-ACP | cytosol | 1.1.1.0 | - | -
15-methyl-3-hydroxy-hexa-decanoyl-ACP hydro-lyase | 15-methyl-3-hydroxy-hexa-decanoyl-ACP → H2O + 15-methyl-trans-hexa-dec-2-enoyl-ACP | cytosol | 4.2.1.0 | - | -